Glycerophospholipid metabolism in Pantoea rwandensis
Subsystem of KBase model GCF_000759475.1, a genome-scale metabolic model of Pantoea rwandensis. It holds 111 reactions and 16 genes.
The model file names no subsystems; reactions are grouped by the subsystem or pathway that their identifiers have in BiGG, VMH, KEGG or MetaCyc, so a group may be only a fragment of its pathway.

1. Lysophospholipase L1 (2-acylglycerophosphoethanolamine, n-C16:1) (periplasm) (rxn08807_c0), EC 3.1.1.5
   H2O + 1-Acyl-sn-glycero-3-phosphoethanolamine hexadec-9-enoyl <-> H+ + Glycerophosphoethanolamine + hexadecenoate  (cytosol)
   Genes: LH22_RS01360

2. Lysophospholipase L2 (2-acylglycerophosphoethanolamine, n-C12:0) (rxn08838_c0), EC 3.1.1.5
   H2O + 2-Acyl-sn-glycero-3-phosphoethanolamine dodecanoyl <-> H+ + Glycerophosphoethanolamine + ddca  (cytosol)
   Genes: LH22_RS01360

3. Lysophospholipase L1 (2-acylglycerophosphoethanolamine, n-C18:1) (periplasm) (rxn08809_c0), EC 3.1.1.5
   H2O + L-2-Lysophosphatidylethanolamine <-> H+ + Glycerophosphoethanolamine + octadecenoate  (cytosol)
   Genes: LH22_RS01360

4. Lysophospholipase L2 (2-acylglycerophosphoethanolamine, n-C16:0) (rxn08841_c0), EC 3.1.1.5
   H2O + 2-Acyl-sn-glycero-3-phosphoethanolamine (n-C16:0) <-> H+ + Palmitate + Glycerophosphoethanolamine  (cytosol)
   Genes: LH22_RS01360

5. Lysophospholipase L1 (2-acylglycerophosphotidate, n-C16:0) (periplasm) (rxn08799_c0), EC 3.1.1.5
   H2O + 1-hexadecanoyl-sn-glycerol 3-phosphate <-> 2 H+ + Glycerol-3-phosphate + Palmitate  (cytosol)
   Genes: LH22_RS01360

6. Lysophospholipase L2 (2-acylglycerophosphotidate, n-C12:0) (rxn08817_c0), EC 3.1.1.5
   H2O + 2-dodecanoyl-sn-glycerol 3-phosphate <-> 2 H+ + Glycerol-3-phosphate + ddca  (cytosol)
   Genes: LH22_RS01360

7. Lysophospholipase L1 (2-acylglycerophosphotidate, n-C12:0) (periplasm) (rxn08796_c0), EC 3.1.1.5
   H2O + 1-dodecanoyl-sn-glycerol 3-phosphate <-> H+ + Glycerol-3-phosphate + ddca  (cytosol)
   Genes: LH22_RS01360

8. Lysophospholipase L2 (2-acylglycerophosphotidate, n-C18:1) (rxn08823_c0), EC 3.1.1.5
   H2O + 2-octadec-11-enoyl-sn-glycerol 3-phosphate <-> 2 H+ + Glycerol-3-phosphate + octadecenoate  (cytosol)
   Genes: LH22_RS01360

9. Lysophospholipase L1 (2-acylglycerophosphotidate, n-C18:1) (periplasm) (rxn08802_c0), EC 3.1.1.5
   H2O + 1-octadec-11-enoyl-sn-glycerol 3-phosphate <-> 2 H+ + Glycerol-3-phosphate + octadecenoate  (cytosol)
   Genes: LH22_RS01360

10. sn-Glycerol-3-phosphate:NADP+ 2-oxidoreductase (rxn00612_c0), EC 1.1.1.94
   NADP + Glycerol-3-phosphate <-> NADPH + H+ + Glycerone-phosphate  (cytosol)
   Genes: LH22_RS02815

11. sn-Glycerol-3-phosphate:NAD+ 2-oxidoreductase (rxn00611_c0), EC 1.1.1.8, 1.1.1.94
   NAD + Glycerol-3-phosphate <-> NADH + H+ + Glycerone-phosphate  (cytosol)
   Genes: LH22_RS02815

12. sn-Glycerol-3-phosphate:(acceptor) 2-oxidoreductase (rxn00616_c0), EC 1.1.5.3, 1.1.99.5
   FAD + H+ + Glycerol-3-phosphate <-> Glycerone-phosphate + FADH2  (cytosol)
   Genes: LH22_RS03655

13. glycerol-3-phosphate acyltransferase (C18:0) (rxn08551_c0), EC 2.3.1.15
   H+ + Glycerol-3-phosphate + Octadecanoyl-ACP -> ACP + 1-octadecanoyl-sn-glycerol 3-phosphate  (cytosol)
   Genes: LH22_RS00735 or (LH22_RS05235 and LH22_RS14360)

14. Lysophospholipase L1 (2-acylglycerophosphotidate, n-C18:0) (periplasm) (rxn08801_c0), EC 3.1.1.5
   H2O + 1-octadecanoyl-sn-glycerol 3-phosphate <-> H+ + Glycerol-3-phosphate + ocdca  (cytosol)
   Genes: LH22_RS01360

15. Phosphatidylglycerol synthase (n-C16:0) (rxn09111_c0), EC 2.7.8.5
   Glycerol-3-phosphate + CDP-1,2-dihexadecanoylglycerol <-> CMP + Phosphatidylglycerophosphate dihexadecanoyl  (cytosol)
   Genes: LH22_RS14730

16. phosphatidylglycerol phosphate phosphatase (n-C16:0) (rxn09104_c0), EC 3.1.3.27
   H2O + Phosphatidylglycerophosphate dihexadecanoyl -> Phosphate + H+ + Phosphatidylglycerol dihexadecanoyl  (cytosol)
   Genes: LH22_RS17165 or LH22_RS11595

17. Phosphatidylglycerol synthase (n-C18:1) (rxn09114_c0), EC 2.7.8.5
   Glycerol-3-phosphate + CDP-1,2-dioctadec-11-enoylglycerol <-> CMP + Phosphatidylglycerophosphate dioctadec-11-enoyl  (cytosol)
   Genes: LH22_RS14730

18. phosphatidylglycerol phosphate phosphatase (n-C18:1) (rxn09107_c0), EC 3.1.3.27
   H2O + Phosphatidylglycerophosphate dioctadec-11-enoyl -> Phosphate + H+ + Phosphatidylglycerol dioctadec-11-enoyl  (cytosol)
   Genes: LH22_RS17165 or LH22_RS11595

19. Lysophospholipase L2 (2-acylglycerophosphotidate, n-C18:0) (rxn08822_c0), EC 3.1.1.5
   H2O + 2-octadecanoyl-sn-glycerol 3-phosphate <-> 2 H+ + Glycerol-3-phosphate + ocdca  (cytosol)
   Genes: LH22_RS01360

20. Lysophospholipase L2 (2-acylglycerophosphotidate, n-C16:1) (rxn08821_c0), EC 3.1.1.5
   H2O + 2-hexadec-9-enoyl-sn-glycerol 3-phosphate <-> 2 H+ + Glycerol-3-phosphate + hexadecenoate  (cytosol)
   Genes: LH22_RS01360

21. glycerol-3-phosphate acyltransferase (C12:0) (rxn08546_c0), EC 2.3.1.15
   Glycerol-3-phosphate + Dodecanoyl-ACP -> ACP + 1-dodecanoyl-sn-glycerol 3-phosphate  (cytosol)
   Genes: LH22_RS00735 or (LH22_RS05235 and LH22_RS14360)

22. 1-tetradecanoyl-sn-glycerol 3-phosphate O-acyltransferase (n-C12:0) (rxn08083_c0), EC 2.3.1.51
   H+ + Dodecanoyl-ACP + 1-dodecanoyl-sn-glycerol 3-phosphate -> ACP + 1,2-didodecanoyl-sn-glycerol 3-phosphate  (cytosol)
   Genes: LH22_RS05390

23. CDP-diacylglycerol synthetase (n-C12:0) (rxn08306_c0), EC 2.7.7.41
   CTP + 1,2-didodecanoyl-sn-glycerol 3-phosphate <-> PPi + H+ + CDP-1,2-didodecanoylglycerol  (cytosol)
   Genes: LH22_RS17935

24. Phosphatidylserine syntase (n-C12:0) (rxn09205_c0), EC 2.7.8.8
   L-Serine + CDP-1,2-didodecanoylglycerol -> CMP + 2 H+ + phosphatidylserine didodecanoyl  (cytosol)
   Genes: LH22_RS07215

25. Phosphatidylserine decarboxylase (n-C12:0) (rxn09197_c0), EC 4.1.1.65
   2 H+ + phosphatidylserine didodecanoyl <-> CO2 + phosphatidylethanolamine didodecanoyl  (cytosol)
   Genes: LH22_RS04440

26. CDP-Diacylglycerol pyrophostatase (n-C12:0) (rxn08199_c0), EC 3.6.1.26
   H2O + CDP-1,2-didodecanoylglycerol -> CMP + H+ + 1,2-didodecanoyl-sn-glycerol 3-phosphate  (cytosol)
   Genes: LH22_RS02860

27. diacylglycerol kinase (n-C12:0) (rxn08294_c0), EC 2.7.1.107
   ATP + 1,2-Diacyl-sn-glycerol didodecanoyl <-> ADP + 1,2-didodecanoyl-sn-glycerol 3-phosphate  (cytosol)
   Genes: LH22_RS00730

28. Phosphatidylglycerol synthase (n-C12:0) (rxn09108_c0), EC 2.7.8.5
   Glycerol-3-phosphate + CDP-1,2-didodecanoylglycerol <-> CMP + Phosphatidylglycerophosphate didodecanoyl  (cytosol)
   Genes: LH22_RS14730

29. phosphatidylglycerol phosphate phosphatase (n-C14:0) (rxn09101_c0), EC 3.1.3.27
   H2O + Phosphatidylglycerophosphate didodecanoyl -> Phosphate + H+ + Phosphatidylglycerol didodecanoyl  (cytosol)
   Genes: LH22_RS17165 or LH22_RS11595

30. Phosphatidylglycerol synthase (n-C18:0) (rxn09113_c0), EC 2.7.8.5
   Glycerol-3-phosphate + CDP-1,2-dioctadecanoylglycerol <-> CMP + Phosphatidylglycerophosphate dioctadecanoyl  (cytosol)
   Genes: LH22_RS14730

31. phosphatidylglycerol phosphate phosphatase (n-C18:0) (rxn09106_c0), EC 3.1.3.27
   H2O + Phosphatidylglycerophosphate dioctadecanoyl -> Phosphate + H+ + Phosphatidylglycerol dioctadecanoyl  (cytosol)
   Genes: LH22_RS17165 or LH22_RS11595

32. Lysophospholipase L2 (2-acylglycerophosphotidate, n-C16:0) (rxn08820_c0), EC 3.1.1.5
   H2O + 2-hexadecanoyl-sn-glycerol 3-phosphate <-> 2 H+ + Glycerol-3-phosphate + Palmitate  (cytosol)
   Genes: LH22_RS01360

33. glycerol-3-phosphate acyltransferase (C14:0) (rxn08547_c0), EC 2.3.1.15
   Glycerol-3-phosphate + Myristoyl-ACP -> ACP + 1-tetradecanoyl-sn-glycerol 3-phosphate  (cytosol)
   Genes: LH22_RS00735 or (LH22_RS05235 and LH22_RS14360)

34. 1-tetradecanoyl-sn-glycerol 3-phosphate O-acyltransferase (n-C14:0) (rxn08084_c0), EC 2.3.1.51
   H+ + Myristoyl-ACP + 1-tetradecanoyl-sn-glycerol 3-phosphate -> ACP + 1,2-ditetradecanoyl-sn-glycerol 3-phosphate  (cytosol)
   Genes: LH22_RS05390

35. CDP-diacylglycerol synthetase (n-C14:0) (rxn08307_c0), EC 2.7.7.41
   CTP + 1,2-ditetradecanoyl-sn-glycerol 3-phosphate <-> PPi + H+ + CDP-1,2-ditetradecanoylglycerol  (cytosol)
   Genes: LH22_RS17935

36. Phosphatidylserine syntase (n-C14:0) (rxn09206_c0), EC 2.7.8.8
   L-Serine + CDP-1,2-ditetradecanoylglycerol -> CMP + 2 H+ + phosphatidylserine ditetradecanoyl  (cytosol)
   Genes: LH22_RS07215

37. Phosphatidylserine decarboxylase (n-C14:0) (rxn09198_c0), EC 4.1.1.65
   2 H+ + phosphatidylserine ditetradecanoyl <-> CO2 + phosphatidylethanolamine ditetradecanoyl  (cytosol)
   Genes: LH22_RS04440

38. CDP-Diacylglycerol pyrophostatase (n-C14:0) (rxn08200_c0), EC 3.6.1.26
   H2O + CDP-1,2-ditetradecanoylglycerol -> CMP + H+ + 1,2-ditetradecanoyl-sn-glycerol 3-phosphate  (cytosol)
   Genes: LH22_RS02860

39. diacylglycerol kinase (n-C14:0) (rxn08295_c0), EC 2.7.1.107
   ATP + 1,2-Diacyl-sn-glycerol ditetradecanoyl <-> ADP + 1,2-ditetradecanoyl-sn-glycerol 3-phosphate  (cytosol)
   Genes: LH22_RS00730

40. Phosphatidylglycerol synthase (n-C14:0) (rxn09109_c0), EC 2.7.8.5
   Glycerol-3-phosphate + CDP-1,2-ditetradecanoylglycerol <-> CMP + Phosphatidylglycerophosphate ditetradecanoyl  (cytosol)
   Genes: LH22_RS14730

41. phosphatidylglycerol phosphate phosphatase (n-C14:0) (rxn09102_c0), EC 3.1.3.27
   H2O + Phosphatidylglycerophosphate ditetradecanoyl -> Phosphate + H+ + Phosphatidylglycerol ditetradecanoyl  (cytosol)
   Genes: LH22_RS17165 or LH22_RS11595

42. Lysophospholipase L1 (2-acylglycerophosphotidate, n-C14:0) (periplasm) (rxn08797_c0), EC 3.1.1.5
   H2O + 1-tetradecanoyl-sn-glycerol 3-phosphate <-> H+ + Glycerol-3-phosphate + Myristic acid  (cytosol)
   Genes: LH22_RS01360

43. glycerol-3-phosphate acyltransferase (C18:1) (rxn08552_c0), EC 2.3.1.15
   2 H+ + Glycerol-3-phosphate + Octadecenoyl-ACP -> ACP + 1-octadec-11-enoyl-sn-glycerol 3-phosphate  (cytosol)
   Genes: LH22_RS00735 or (LH22_RS05235 and LH22_RS14360)

44. 1-octadec-7-enoyl-sn-glycerol 3-phosphate O-acyltransferase (n-C18:1) (rxn08089_c0), EC 2.3.1.51
   H+ + Octadecenoyl-ACP + 1-octadec-11-enoyl-sn-glycerol 3-phosphate -> ACP + 1,2-dioctadec-11-enoyl-sn-glycerol 3-phosphate  (cytosol)
   Genes: LH22_RS05390

45. diacylglycerol kinase (n-C18:1) (rxn08300_c0), EC 2.7.1.107
   ATP + 1,2-Diacyl-sn-glycerol dioctadec-11-enoyl <-> ADP + 1,2-dioctadec-11-enoyl-sn-glycerol 3-phosphate  (cytosol)
   Genes: LH22_RS00730

46. CDP-diacylglycerol synthetase (n-C18:1) (rxn08312_c0), EC 2.7.7.41
   CTP + 1,2-dioctadec-11-enoyl-sn-glycerol 3-phosphate <-> PPi + H+ + CDP-1,2-dioctadec-11-enoylglycerol  (cytosol)
   Genes: LH22_RS17935

47. CDP-Diacylglycerol pyrophostatase (n-C18:1) (rxn08205_c0), EC 3.6.1.26
   H2O + CDP-1,2-dioctadec-11-enoylglycerol -> CMP + H+ + 1,2-dioctadec-11-enoyl-sn-glycerol 3-phosphate  (cytosol)
   Genes: LH22_RS02860

48. Phosphatidylserine syntase (n-C18:1) (rxn09211_c0), EC 2.7.8.8
   L-Serine + CDP-1,2-dioctadec-11-enoylglycerol -> CMP + 2 H+ + phosphatidylserine dioctadec-11-enoyl  (cytosol)
   Genes: LH22_RS07215

49. Phosphatidylserine decarboxylase (n-C18:1) (rxn09203_c0), EC 4.1.1.65
   2 H+ + phosphatidylserine dioctadec-11-enoyl <-> CO2 + phosphatidylethanolamine dioctadec-11-enoyl  (cytosol)
   Genes: LH22_RS04440

50. Phosphatidylglycerol synthase (n-C14:1) (rxn09110_c0), EC 2.7.8.5
   Glycerol-3-phosphate + CDP-1,2-ditetradec-7-enoylglycerol <-> CMP + Phosphatidylglycerophosphate ditetradec-7-enoyl  (cytosol)
   Genes: LH22_RS14730

51. phosphatidylglycerol phosphate phosphatase (n-C14:1) (rxn09103_c0), EC 3.1.3.27
   H2O + Phosphatidylglycerophosphate ditetradec-7-enoyl -> Phosphate + H+ + Phosphatidylglycerol ditetradec-7-enoyl  (cytosol)
   Genes: LH22_RS17165 or LH22_RS11595

52. Lysophospholipase L2 (2-acylglycerophosphotidate, n-C14:0) (rxn08818_c0), EC 3.1.1.5
   H2O + 2-tetradecanoyl-sn-glycerol 3-phosphate <-> 2 H+ + Glycerol-3-phosphate + Myristic acid  (cytosol)
   Genes: LH22_RS01360

53. glycerol-3-phosphate acyltransferase (C14:1) (rxn08548_c0), EC 2.3.1.15
   2 H+ + Glycerol-3-phosphate + Tetradecenoyl-ACP -> ACP + 1-tetradec-7-enoyl-sn-glycerol 3-phosphate  (cytosol)
   Genes: LH22_RS00735 or (LH22_RS05235 and LH22_RS14360)

54. Lysophospholipase L1 (2-acylglycerophosphotidate, n-C14:1) (periplasm) (rxn08798_c0), EC 3.1.1.5
   H2O + 1-tetradec-7-enoyl-sn-glycerol 3-phosphate -> 2 H+ + Glycerol-3-phosphate + tetradecenoate  (cytosol)
   Genes: LH22_RS01360

55. glycerol-3-phosphate acyltransferase (C16:1) (rxn08550_c0), EC 2.3.1.15
   2 H+ + Glycerol-3-phosphate + Hexadecenoyl-ACP -> ACP + 1-hexadec-9-enoyl-sn-glycerol 3-phosphate  (cytosol)
   Genes: LH22_RS00735 or (LH22_RS05235 and LH22_RS14360)

56. 1-hexadec-7-enoyl-sn-glycerol 3-phosphate O-acyltransferase (n-C16:1) (rxn08087_c0), EC 2.3.1.51
   H+ + Hexadecenoyl-ACP + 1-hexadec-9-enoyl-sn-glycerol 3-phosphate -> ACP + 1,2-dihexadec-9-enoyl-sn-glycerol 3-phosphate  (cytosol)
   Genes: LH22_RS05390

57. CDP-diacylglycerol synthetase (n-C16:1) (rxn08310_c0), EC 2.7.7.41
   CTP + 1,2-dihexadec-9-enoyl-sn-glycerol 3-phosphate <-> PPi + H+ + CDP-1,2-dihexadec-9-enoylglycerol  (cytosol)
   Genes: LH22_RS17935

58. Phosphatidylserine syntase (n-C16:1) (rxn09209_c0), EC 2.7.8.8
   L-Serine + CDP-1,2-dihexadec-9-enoylglycerol -> CMP + 2 H+ + phosphatidylserine dihexadec-9-enoyl  (cytosol)
   Genes: LH22_RS07215

59. Phosphatidylserine decarboxylase (n-C16:1) (rxn09201_c0), EC 4.1.1.65
   2 H+ + phosphatidylserine dihexadec-9-enoyl <-> CO2 + phosphatidylethanolamine dihexadec-9enoyl  (cytosol)
   Genes: LH22_RS04440

60. CDP-Diacylglycerol pyrophostatase (n-C16:1) (rxn08203_c0), EC 3.6.1.26
   H2O + CDP-1,2-dihexadec-9-enoylglycerol -> CMP + H+ + 1,2-dihexadec-9-enoyl-sn-glycerol 3-phosphate  (cytosol)
   Genes: LH22_RS02860

61. diacylglycerol kinase (n-C16:1) (rxn08298_c0), EC 2.7.1.107
   ATP + 1,2-Diacyl-sn-glycerol dihexadec-9-enoyl <-> ADP + 1,2-dihexadec-9-enoyl-sn-glycerol 3-phosphate  (cytosol)
   Genes: LH22_RS00730

62. Phosphatidylglycerol synthase (n-C16:1) (rxn09112_c0), EC 2.7.8.5
   Glycerol-3-phosphate + CDP-1,2-dihexadec-9-enoylglycerol <-> CMP + Phosphatidylglycerophosphate dihexadec-9-enoyl  (cytosol)
   Genes: LH22_RS14730

63. phosphatidylglycerol phosphate phosphatase (n-C16:1) (rxn09105_c0), EC 3.1.3.27
   H2O + Phosphatidylglycerophosphate dihexadec-9-enoyl -> Phosphate + H+ + Phosphatidylglycerol dihexadec-9-enoyl  (cytosol)
   Genes: LH22_RS17165 or LH22_RS11595

64. Lysophospholipase L1 (2-acylglycerophosphotidate, n-C16:1) (periplasm) (rxn08800_c0), EC 3.1.1.5
   H2O + 1-hexadec-9-enoyl-sn-glycerol 3-phosphate <-> 2 H+ + Glycerol-3-phosphate + hexadecenoate  (cytosol)
   Genes: LH22_RS01360

65. glycerol-3-phosphate acyltransferase (C16:0) (rxn08549_c0), EC 2.3.1.15
   2 H+ + Glycerol-3-phosphate + Palmitoyl-ACP -> ACP + 1-hexadecanoyl-sn-glycerol 3-phosphate  (cytosol)
   Genes: LH22_RS00735 or (LH22_RS05235 and LH22_RS14360)

66. 1-hexadecanoyl-sn-glycerol 3-phosphate O-acyltransferase (n-C16:0) (rxn08086_c0), EC 2.3.1.51
   H+ + Palmitoyl-ACP + 1-hexadecanoyl-sn-glycerol 3-phosphate -> ACP + 1,2-dihexadecanoyl-sn-glycerol 3-phosphate  (cytosol)
   Genes: LH22_RS05390

67. diacylglycerol kinase (n-C16:0) (rxn08297_c0), EC 2.7.1.107
   ATP + 1,2-Diacyl-sn-glycerol dihexadecanoyl <-> ADP + 1,2-dihexadecanoyl-sn-glycerol 3-phosphate  (cytosol)
   Genes: LH22_RS00730

68. CDP-diacylglycerol synthetase (n-C16:0) (rxn08309_c0), EC 2.7.7.41
   CTP + 1,2-dihexadecanoyl-sn-glycerol 3-phosphate <-> PPi + H+ + CDP-1,2-dihexadecanoylglycerol  (cytosol)
   Genes: LH22_RS17935

69. CDP-Diacylglycerol pyrophostatase (n-C16:0) (rxn08202_c0), EC 3.6.1.26
   H2O + CDP-1,2-dihexadecanoylglycerol -> CMP + H+ + 1,2-dihexadecanoyl-sn-glycerol 3-phosphate  (cytosol)
   Genes: LH22_RS02860

70. Phosphatidylserine syntase (n-C16:0) (rxn09208_c0), EC 2.7.8.8
   L-Serine + CDP-1,2-dihexadecanoylglycerol -> CMP + 2 H+ + phosphatidylserine dihexadecanoyl  (cytosol)
   Genes: LH22_RS07215

71. Phosphatidylserine decarboxylase (n-C16:0) (rxn09200_c0), EC 4.1.1.65
   2 H+ + phosphatidylserine dihexadecanoyl <-> CO2 + phosphatidylethanolamine dihexadecanoyl  (cytosol)
   Genes: LH22_RS04440

72. Lysophospholipase L1 (2-acylglycerophosphoglycerol, n-C16:1) (periplasm) (rxn08814_c0), EC 3.1.1.5
   H2O + 1-Acyl-sn-glycero-3-phosphoglycerol hexadec-9-enoyl <-> H+ + Glycerophosphoglycerol + hexadecenoate  (cytosol)
   Genes: LH22_RS01360

73. Glycerophosphodiester phosphodiesterase (Glycerophosphoglycerol) (rxn08669_c0), EC 3.1.4.46
   H2O + Glycerophosphoglycerol -> H+ + Glycerol-3-phosphate + Glycerol  (cytosol)
   Genes: LH22_RS00825

74. Lysophospholipase L2 (2-acylglycerophosphoglycerol, n-C12:0) (rxn08845_c0), EC 3.1.1.5
   H2O + 2-Acyl-sn-glycero-3-phosphoglycerol dodecanoyl <-> H+ + ddca + Glycerophosphoglycerol  (cytosol)
   Genes: LH22_RS01360

75. Lysophospholipase L1 (2-acylglycerophosphoethanolamine, n-C12:0) (periplasm) (rxn08803_c0), EC 3.1.1.5
   H2O + 1-Acyl-sn-glycero-3-phosphoethanolamine dodecanoyl <-> H+ + Glycerophosphoethanolamine + ddca  (cytosol)
   Genes: LH22_RS01360

76. Lysophospholipase L2 (2-acylglycerophosphoethanolamine, n-C18:1) (rxn08844_c0), EC 3.1.1.5
   H2O + 2-Acyl-sn-glycero-3-phosphoethanolamine octadec-11-enoyl <-> H+ + Glycerophosphoethanolamine + octadecenoate  (cytosol)
   Genes: LH22_RS01360

77. Lysophospholipase L2 (2-acylglycerophosphoethanolamine, n-C14:0) (rxn08839_c0), EC 3.1.1.5
   H2O + 2-Acyl-sn-glycero-3-phosphoethanolamine tetradecanoyl <-> H+ + Glycerophosphoethanolamine + Myristic acid  (cytosol)
   Genes: LH22_RS01360

78. Lysophospholipase L2 (2-acylglycerophosphoethanolamine, n-C18:0) (rxn08843_c0), EC 3.1.1.5
   H2O + 2-Acyl-sn-glycero-3-phosphoethanolamine (n-C18:0) <-> H+ + Glycerophosphoethanolamine + ocdca  (cytosol)
   Genes: LH22_RS01360

79. Lysophospholipase L1 (2-acylglycerophosphoethanolamine, n-C14:0) (periplasm) (rxn08804_c0), EC 3.1.1.5
   H2O + 1-Acyl-sn-glycero-3-phosphoethanolamine tetradecanoyl <-> H+ + Glycerophosphoethanolamine + Myristic acid  (cytosol)
   Genes: LH22_RS01360

80. sn-Glycero-3-phosphoethanolamine glycerophosphohydrolase (rxn01073_c0), EC 3.1.4.2, 3.1.4.46
   H2O + Glycerophosphoethanolamine -> H+ + Glycerol-3-phosphate + Aminoethanol  (cytosol)
   Genes: LH22_RS00825

81. Lysophospholipase L1 (2-acylglycerophosphoethanolamine, n-C16:0) (periplasm) (rxn08806_c0), EC 3.1.1.5
   H2O + 1-Acyl-sn-glycero-3-phosphoethanolamine hexadecanoyl <-> H+ + Palmitate + Glycerophosphoethanolamine  (cytosol)
   Genes: LH22_RS01360

82. Lysophospholipase L1 (2-acylglycerophosphoglycerol, n-C16:0) (periplasm) (rxn08813_c0), EC 3.1.1.5
   H2O + 1-Acyl-sn-glycero-3-phosphoglycerol hexadecanoyl <-> H+ + Palmitate + Glycerophosphoglycerol  (cytosol)
   Genes: LH22_RS01360

83. Lysophospholipase L2 (2-acylglycerophosphoglycerol, n-C16:0) (rxn08848_c0), EC 3.1.1.5
   H2O + 2-Acyl-sn-glycero-3-phosphoglycerol hexadecanoyl <-> H+ + Palmitate + Glycerophosphoglycerol  (cytosol)
   Genes: LH22_RS01360

84. Lysophospholipase L1 (2-acylglycerophosphoglycerol, n-C18:0) (periplasm) (rxn08815_c0), EC 3.1.1.5
   H2O + 1-Acyl-sn-glycero-3-phosphoglycerol octadecanoyl <-> H+ + ocdca + Glycerophosphoglycerol  (cytosol)
   Genes: LH22_RS01360

85. Lysophospholipase L2 (2-acylglycerophosphoglycerol, n-C18:0) (rxn08850_c0), EC 3.1.1.5
   H2O + 2-Acyl-sn-glycero-3-phosphoglycerol octadecanoyl <-> H+ + ocdca + Glycerophosphoglycerol  (cytosol)
   Genes: LH22_RS01360

86. Lysophospholipase L1 (2-acylglycerophosphoglycerol, n-C14:1) (periplasm) (rxn08812_c0), EC 3.1.1.5
   H2O + 1-Acyl-sn-glycero-3-phosphoglycerol tetradec-7-enoyl <-> H+ + Glycerophosphoglycerol + tetradecenoate  (cytosol)
   Genes: LH22_RS01360

87. Lysophospholipase L2 (2-acylglycerophosphoglycerol, n-C14:0) (rxn08846_c0), EC 3.1.1.5
   H2O + 2-Acyl-sn-glycero-3-phosphoglycerol tetradecanoyl <-> H+ + Glycerophosphoglycerol + Myristic acid  (cytosol)
   Genes: LH22_RS01360

88. Lysophospholipase L2 (2-acylglycerophosphoglycerol, n-C18:1) (rxn08851_c0), EC 3.1.1.5
   H2O + 2-Acyl-sn-glycero-3-phosphoglycerol octadec-11-enoyl <-> H+ + Glycerophosphoglycerol + octadecenoate  (cytosol)
   Genes: LH22_RS01360

89. Lysophospholipase L1 (2-acylglycerophosphoglycerol, n-C12:0) (periplasm) (rxn08810_c0), EC 3.1.1.5
   H2O + 1-Acyl-sn-glycero-3-phosphoglycerol dodecanoyl <-> H+ + ddca + Glycerophosphoglycerol  (cytosol)
   Genes: LH22_RS01360

90. Lysophospholipase L1 (2-acylglycerophosphoglycerol, n-C14:0) (periplasm) (rxn08811_c0), EC 3.1.1.5
   H2O + 1-Acyl-sn-glycero-3-phosphoglycerol tetradecanoyl <-> H+ + Glycerophosphoglycerol + Myristic acid  (cytosol)
   Genes: LH22_RS01360

91. Lysophospholipase L1 (2-acylglycerophosphoglycerol, n-C18:1) (periplasm) (rxn08816_c0), EC 3.1.1.5
   H2O + 1-Acyl-sn-glycero-3-phosphoglycerol octadec-11-enoyl <-> H+ + Glycerophosphoglycerol + octadecenoate  (cytosol)
   Genes: LH22_RS01360

92. Lysophospholipase L2 (2-acylglycerophosphoglycerol, n-C16:1) (rxn08849_c0), EC 3.1.1.5
   H2O + 2-Acyl-sn-glycero-3-phosphoglycerol hexadec-9-enoyl <-> H+ + Glycerophosphoglycerol + hexadecenoate  (cytosol)
   Genes: LH22_RS01360

93. Lysophospholipase L2 (2-acylglycerophosphoethanolamine, n-C16:1) (rxn08842_c0), EC 3.1.1.5
   H2O + 2-Acyl-sn-glycero-3-phosphoethanolamine hexadec-9-enoyl <-> H+ + Glycerophosphoethanolamine + hexadecenoate  (cytosol)
   Genes: LH22_RS01360

94. Lysophospholipase L1 (2-acylglycerophosphoethanolamine, n-C14:1) (periplasm) (rxn08805_c0), EC 3.1.1.5
   H2O + 1-Acyl-sn-glycero-3-phosphoethanolamine tetradec-7-enoyl <-> H+ + Glycerophosphoethanolamine + tetradecenoate  (cytosol)
   Genes: LH22_RS01360

95. 1-tetradec-7-enoyl-sn-glycerol 3-phosphate O-acyltransferase (n-C14:1) (rxn08085_c0), EC 2.3.1.51
   H+ + Tetradecenoyl-ACP + 1-tetradec-7-enoyl-sn-glycerol 3-phosphate -> ACP + 1,2-ditetradec-7-enoyl-sn-glycerol 3-phosphate  (cytosol)
   Genes: LH22_RS05390

96. diacylglycerol kinase (n-C14:1) (rxn08296_c0), EC 2.7.1.107
   ATP + 1,2-Diacyl-sn-glycerol ditetradec-7-enoyl <-> ADP + 1,2-ditetradec-7-enoyl-sn-glycerol 3-phosphate  (cytosol)
   Genes: LH22_RS00730

97. CDP-diacylglycerol synthetase (n-C14:1) (rxn08308_c0), EC 2.7.7.41
   CTP + 1,2-ditetradec-7-enoyl-sn-glycerol 3-phosphate <-> PPi + H+ + CDP-1,2-ditetradec-7-enoylglycerol  (cytosol)
   Genes: LH22_RS17935

98. CDP-Diacylglycerol pyrophostatase (n-C14:1) (rxn08201_c0), EC 3.6.1.26
   H2O + CDP-1,2-ditetradec-7-enoylglycerol -> CMP + H+ + 1,2-ditetradec-7-enoyl-sn-glycerol 3-phosphate  (cytosol)
   Genes: LH22_RS02860

99. Phosphatidylserine syntase (n-C14:1) (rxn09207_c0), EC 2.7.8.8
   L-Serine + CDP-1,2-ditetradec-7-enoylglycerol -> CMP + 2 H+ + phosphatidylserine ditetradec-7-enoyl  (cytosol)
   Genes: LH22_RS07215

100. Phosphatidylserine decarboxylase (n-C14:1) (rxn09199_c0), EC 4.1.1.65
   2 H+ + phosphatidylserine ditetradec-7-enoyl <-> CO2 + phosphatidylethanolamine ditetradec-7-enoyl  (cytosol)
   Genes: LH22_RS04440

101. 1-octadecanoyl-sn-glycerol 3-phosphate O-acyltransferase (n-C18:0) (rxn08088_c0), EC 2.3.1.51
   2 H+ + Octadecanoyl-ACP + 1-octadecanoyl-sn-glycerol 3-phosphate -> ACP + 1,2-dioctadecanoyl-sn-glycerol 3-phosphate  (cytosol)
   Genes: LH22_RS05390

102. CDP-diacylglycerol synthetase (n-C18:0) (rxn08311_c0), EC 2.7.7.41
   CTP + 1,2-dioctadecanoyl-sn-glycerol 3-phosphate <-> PPi + H+ + CDP-1,2-dioctadecanoylglycerol  (cytosol)
   Genes: LH22_RS17935

103. Phosphatidylserine syntase (n-C18:0) (rxn09210_c0), EC 2.7.8.8
   L-Serine + CDP-1,2-dioctadecanoylglycerol -> CMP + 2 H+ + phosphatidylserine dioctadecanoyl  (cytosol)
   Genes: LH22_RS07215

104. Phosphatidylserine decarboxylase (n-C18:0) (rxn09202_c0), EC 4.1.1.65
   2 H+ + phosphatidylserine dioctadecanoyl <-> CO2 + phosphatidylethanolamine dioctadecanoyl  (cytosol)
   Genes: LH22_RS04440

105. CDP-Diacylglycerol pyrophostatase (n-C18:0) (rxn08204_c0), EC 3.6.1.26
   H2O + CDP-1,2-dioctadecanoylglycerol -> CMP + H+ + 1,2-dioctadecanoyl-sn-glycerol 3-phosphate  (cytosol)
   Genes: LH22_RS02860

106. diacylglycerol kinase (n-C18:0) (rxn08299_c0), EC 2.7.1.107
   ATP + 1,2-Diacyl-sn-glycerol dioctadecanoyl <-> ADP + 1,2-dioctadecanoyl-sn-glycerol 3-phosphate  (cytosol)
   Genes: LH22_RS00730

107. sn-Glycero-3-phosphocholine glycerophosphohydrolase (rxn00758_c0), EC 3.1.4.2, 3.1.4.46
   H2O + Glycerophosphocholine -> H+ + Glycerol-3-phosphate + Choline  (cytosol)
   Genes: LH22_RS00825

108. Lysophospholipase L2 (2-acylglycerophosphoglycerol, n-C14:1) (rxn08847_c0), EC 3.1.1.5
   H2O + 2-Acyl-sn-glycero-3-phosphoglycerol tetradec-7-enoyl -> H+ + Glycerophosphoglycerol + tetradecenoate  (cytosol)
   Genes: LH22_RS01360

109. Lysophospholipase L2 (2-acylglycerophosphoethanolamine, n-C14:1) (rxn08840_c0), EC 3.1.1.5
   H2O + 2-Acyl-sn-glycero-3-phosphoethanolamine tetradec-7-enoyl -> H+ + Glycerophosphoethanolamine + tetradecenoate  (cytosol)
   Genes: LH22_RS01360

110. Lysophospholipase L1 (2-acylglycerophosphoethanolamine, n-C18:0) (periplasm) (rxn08808_c0), EC 3.1.1.5
   H2O + H+ + L-2-Lysophosphatidylethanolamine -> Glycerophosphoethanolamine + ocdca  (cytosol)
   Genes: LH22_RS01360

111. Lysophospholipase L2 (2-acylglycerophosphotidate, n-C14:1) (rxn08819_c0), EC 3.1.1.5
   H2O + 2-tetradec-7-enoyl-sn-glycerol 3-phosphate -> 2 H+ + Glycerol-3-phosphate + tetradecenoate  (cytosol)
   Genes: LH22_RS01360

Genes: LH22_RS01360, LH22_RS05390, LH22_RS00730, LH22_RS17935, LH22_RS07215, LH22_RS00825, LH22_RS02860, LH22_RS04440, LH22_RS17165, LH22_RS11595, LH22_RS02815, LH22_RS00735, LH22_RS05235, LH22_RS14360, LH22_RS14730, LH22_RS03655